Cardiolipin Biosynthesis CL(20:5(5Z,8Z,11Z,14Z,17Z)/18:2(9Z,12Z)/20:4(5Z,8Z,11Z,14Z)/22:5(7Z,10Z,13Z,16Z,19Z)) (SMP0243171)

Organism: Homo sapiens
Category: Metabolite Pathway / Metabolic

Description:
Cardiolipin (CL) is an important component of the inner mitochondrial membrane where it constitutes about 20% of the total lipid composition. It is essential for the optimal function of numerous enzymes that are involved in mitochondrial energy metabolism (Wikipedia). Cardiolipin biosynthesis occurs mainly in the mitochondria, but there also exists an alternative synthesis route for CDP-diacylglycerol that takes place in the endoplasmic reticulum. This second route may supplement this pathway. All membrane-localized enzymes are coloured dark green in the image. First, dihydroxyacetone phosphate (or glycerone phosphate) from glycolysis is used by the cytosolic enzyme glycerol-3-phosphate dehydrogenase [NAD(+)] to synthesize sn-glycerol 3-phosphate. Second, the mitochondrial outer membrane enzyme glycerol-3-phosphate acyltransferase esterifies an acyl-group to the sn-1 position of sn-glycerol 3-phosphate to form 1-acyl-sn-glycerol 3-phosphate (lysophosphatidic acid or LPA). Third, the enzyme 1-acyl-sn-glycerol-3-phosphate acyltransferase converts LPA into phosphatidic acid (PA or 1,2-diacyl-sn-glycerol 3-phosphate) by esterifying an acyl-group to the sn-2 position of the glycerol backbone. PA is then transferred to the inner mitochondrial membrane to continue cardiolipin synthesis. Fourth, magnesium-dependent phosphatidate cytidylyltransferase catalyzes the conversion of PA into CDP-diacylglycerol. Fifth, CDP-diacylglycerol--glycerol-3-phosphate 3-phosphatidyltransferase synthesizes phosphatidylglycerophosphate (PGP). Sixth, phosphatidylglycerophosphatase and protein-tyrosine phosphatase dephosphorylates PGP to form phosphatidylglycerol (PG). Last, cardiolipin synthase catalyzes the synthesis of cardiolipin by transferring a phosphatidyl group from a second CDP-diacylglycerol to PG. It requires a divalent metal cation cofactor.

Proteins:
Glycerol-3-phosphate dehydrogenase [NAD(+)], cytoplasmic (GPD1, P21695); 1-Acyl-sn-glycerol-3-phosphate acyltransferase epsilon (AGPAT5, Q9NUQ2); Phosphatidate cytidylyltransferase 2 (CDS2, O95674); CDP-diacylglycerol--glycerol-3-phosphate 3-phosphatidyltransferase, mitochondrial (PGS1, Q32NB8); Phosphatidylglycerophosphatase and protein-tyrosine phosphatase 1 (PTPMT1, Q8WUK0); Cardiolipin synthase (CRLS1, Q9UJA2); Glycerol-3-phosphate acyltransferase

Genes in the diagram:
GPAM

Metabolites:
CDP-DG(20:4(5Z,8Z,11Z,14Z)/22:5(7Z,10Z,13Z,16Z,19Z)); Coenzyme A; Cytidine monophosphate; Cytidine triphosphate; Dihydroxyacetone phosphate; Eicosapentaenoyl-CoA; Glycerol 3-phosphate; Hydrogen Ion; Linoleoyl-CoA; LysoPA(20:5(5Z,8Z,11Z,14Z,17Z)/0:0); NAD; NADH; PA(20:5(5Z,8Z,11Z,14Z,17Z)/18:2(9Z,12Z)); PG(16:0/16:0); Phosphate; Pyrophosphate; Water

Reactions among these elements:
1. Dihydroxyacetone phosphate + NADH => Glycerol 3-phosphate + NAD; catalyst: Glycerol-3-phosphate dehydrogenase [NAD(+)], cytoplasmic (GPD1)
2. Eicosapentaenoyl-CoA + Glycerol 3-phosphate => Coenzyme A + LysoPA(20:5(5Z,8Z,11Z,14Z,17Z)/0:0); catalyst: Glycerol-3-phosphate acyltransferase (GPAM)

References:
PMID 16678169, PMID 21173190, PMID 22409430, PMID 18238778, PMID 16460752, PMID 24549054, PMID 7772607, PMID 14702039, PMID 17974005